One subsystem of AGORA2 Escherichia coli FRIK1996, a genome-scale metabolic model of Escherichia coli FRIK1996, version 2.01: 132 reactions and 14 genes.

1. 10-methyl-trans-undec-2-enoyl-ACPNAD+ oxidoreductase (A-specific), EC 1.3.1.9
   10-methyl-trans-undec-2-enoyl-ACP + H+ + NADH → 10-methyl-undecanoyl-ACP + NAD+  (cytosol)
   Genes: ECFRIK1996_RS15910

2. 10-methyl-undecanoyl-ACPmalonyl-[acyl-carrier-protein] C-acyltransferase (decarboxylating), EC 2.3.1.41
   10-methyl-undecanoyl-ACP + H+ + Malonyl-[acyl-carrier protein] → 12-methyl-3-oxo-tridecanoyl-ACP + acyl carrier protein + CO2  (cytosol)
   Genes: (ECFRIK1996_RS17880 or ECFRIK1996_RS18230) and ECFRIK1996_RS17900

3. 12-methyl-3-oxo-tridecanoyl-ACPNADP+ oxidoreductase, EC 1.1.1.100
   12-methyl-3-oxo-tridecanoyl-ACP + H+ + NADPH ⇌ 12-methyl-3-hydroxy-tridecanoyl-ACP + NADP+  (cytosol)
   Genes: ECFRIK1996_RS17890 or ECFRIK1996_RS18250

4. Fatty-acyl-ACP synthase (n-C14:0ACP), reversed
   acyl carrier protein + CO2 + H2O + Myristoyl-ACP (n-C14:0ACP) + 2 NADP+ → Dodecanoyl-ACP (n-C12:0ACP) + 3 H+ + Malonyl-[acyl-carrier protein] + 2 NADPH  (cytosol)

5. 3-oxoacyl-[acyl-carrier-protein] synthase (n-C14:0), EC 2.3.1.41
   Dodecanoyl-ACP (n-C12:0ACP) + H+ + Malonyl-[acyl-carrier protein] → 3-Oxotetradecanoyl-[acyl-carrier protein] + acyl carrier protein + CO2  (cytosol)
   Genes: (ECFRIK1996_RS17900 and (ECFRIK1996_RS17880 or ECFRIK1996_RS18230)) or ECFRIK1996_RS10095

6. 3-oxoacyl-[acyl-carrier-protein] reductase (n-C14:0), EC 1.1.1.100
   3-Oxotetradecanoyl-[acyl-carrier protein] + H+ + NADPH ⇌ (R)-3-Hydroxytetradecanoyl-[acyl-carrier protein] + NADP+  (cytosol)
   Genes: ECFRIK1996_RS18250 or ECFRIK1996_RS17890

7. 3-hydroxyacyl-[acyl-carrier-protein] dehydratase (n-C14:0), EC 4.2.1.59
   (R)-3-Hydroxytetradecanoyl-[acyl-carrier protein] → H2O + trans-Tetradec-2-enoyl-[acyl-carrier protein]  (cytosol)

8. enoyl-[acyl-carrier-protein] reductase (NADH) (n-C14:0), EC 1.3.1.9
   H+ + NADH + trans-Tetradec-2-enoyl-[acyl-carrier protein] → Myristoyl-ACP (n-C14:0ACP) + NAD+  (cytosol)
   Genes: ECFRIK1996_RS15910

9. 3-oxoacyl-[acyl-carrier-protein] synthase (n-C16:0), EC 2.3.1.41
   H+ + Malonyl-[acyl-carrier protein] + Myristoyl-ACP (n-C14:0ACP) → 3-Oxohexadecanoyl-[acyl-carrier protein] + acyl carrier protein + CO2  (cytosol)
   Genes: (ECFRIK1996_RS17900 and (ECFRIK1996_RS18230 or ECFRIK1996_RS17880)) or ECFRIK1996_RS10095

10. 3-oxoacyl-[acyl-carrier-protein] reductase (n-C16:0), EC 1.1.1.100
   3-Oxohexadecanoyl-[acyl-carrier protein] + H+ + NADPH ⇌ R-3-hydroxypalmitoyl-[acyl-carrier protein] + NADP+  (cytosol)
   Genes: ECFRIK1996_RS17890 or ECFRIK1996_RS18250

11. 3-hydroxyacyl-[acyl-carrier-protein] dehydratase (n-C16:0), EC 4.2.1.59
   R-3-hydroxypalmitoyl-[acyl-carrier protein] → H2O + trans-Hexadec-2-enoyl-[acyl-carrier protein]  (cytosol)

12. enoyl-[acyl-carrier-protein] reductase (NADH) (n-C16:0), EC 1.3.1.9
   H+ + NADH + trans-Hexadec-2-enoyl-[acyl-carrier protein] → NAD+ + Palmitoyl-ACP (n-C16:0ACP)  (cytosol)
   Genes: ECFRIK1996_RS15910

13. 3-oxoacyl-[acyl-carrier-protein] synthase (n-C18:0), EC 2.3.1.41
   H+ + Malonyl-[acyl-carrier protein] + Palmitoyl-ACP (n-C16:0ACP) → 3-Oxooctadecanoyl-[acyl-carrier protein] + acyl carrier protein + CO2  (cytosol)
   Genes: ECFRIK1996_RS17900 and (ECFRIK1996_RS18230 or ECFRIK1996_RS17880)

14. 3-oxoacyl-[acyl-carrier-protein] reductase (n-C18:0), EC 1.1.1.100
   3-Oxooctadecanoyl-[acyl-carrier protein] + H+ + NADPH ⇌ (R)-3-Hydroxyoctadecanoyl-[acyl-carrier protein] + NADP+  (cytosol)
   Genes: ECFRIK1996_RS18250 or ECFRIK1996_RS17890

15. 3-hydroxyacyl-[acyl-carrier-protein] dehydratase (n-C18:0), EC 4.2.1.59
   (R)-3-Hydroxyoctadecanoyl-[acyl-carrier protein] → H2O + trans-octadec-2-enoyl-[acyl-carrier protein]  (cytosol)

16. enoyl-[acyl-carrier-protein] reductase (NADH) (n-C18:0), EC 1.3.1.9
   H+ + NADH + trans-octadec-2-enoyl-[acyl-carrier protein] → NAD+ + Octadecanoyl-ACP (n-C18:0ACP)  (cytosol)
   Genes: ECFRIK1996_RS15910

17. 3-oxoacyl-[acyl-carrier-protein] synthase (n-C10:0), EC 2.3.1.41
   H+ + Malonyl-[acyl-carrier protein] + Octanoyl-ACP (n-C8:0ACP) → 3-Oxodecanoyl-[acyl-carrier protein] + acyl carrier protein + CO2  (cytosol)
   Genes: (ECFRIK1996_RS17900 and (ECFRIK1996_RS18230 or ECFRIK1996_RS17880)) or ECFRIK1996_RS10095

18. 3-oxoacyl-[acyl-carrier-protein] reductase (n-C10:0), EC 1.1.1.100
   3-Oxodecanoyl-[acyl-carrier protein] + H+ + NADPH ⇌ (R)-3-Hydroxydecanoyl-[acyl-carrier protein] + NADP+  (cytosol)
   Genes: ECFRIK1996_RS18250 or ECFRIK1996_RS17890

19. 3-hydroxyacyl-[acyl-carrier-protein] dehydratase (n-C10:0), EC 4.2.1.59
   (R)-3-Hydroxydecanoyl-[acyl-carrier protein] → H2O + trans-Dec-2-enoyl-[acyl-carrier protein]  (cytosol)

20. enoyl-[acyl-carrier-protein] reductase (NADH) (n-C10:0), EC 1.3.1.9
   H+ + NADH + trans-Dec-2-enoyl-[acyl-carrier protein] → Decanoyl-ACP (n-C10:0ACP) + NAD+  (cytosol)
   Genes: ECFRIK1996_RS15910

21. 3-oxoacyl-[acyl-carrier-protein] synthase (n-C12:0), EC 2.3.1.41
   Decanoyl-ACP (n-C10:0ACP) + H+ + Malonyl-[acyl-carrier protein] → 3-Oxododecanoyl-[acyl-carrier protein] + acyl carrier protein + CO2  (cytosol)
   Genes: (ECFRIK1996_RS17900 and (ECFRIK1996_RS18230 or ECFRIK1996_RS17880)) or ECFRIK1996_RS10095

22. 3-oxoacyl-[acyl-carrier-protein] reductase (n-C12:0), EC 1.1.1.100
   3-Oxododecanoyl-[acyl-carrier protein] + H+ + NADPH ⇌ (R)-3-Hydroxydodecanoyl-[acyl-carrier protein] + NADP+  (cytosol)
   Genes: ECFRIK1996_RS17890 or ECFRIK1996_RS18250

23. 3-hydroxyacyl-[acyl-carrier-protein] dehydratase (n-C12:0), EC 4.2.1.59
   (R)-3-Hydroxydodecanoyl-[acyl-carrier protein] → H2O + trans-Dodec-2-enoyl-[acyl-carrier protein]  (cytosol)

24. enoyl-[acyl-carrier-protein] reductase (NADH) (n-C12:0), EC 1.3.1.9
   H+ + NADH + trans-Dodec-2-enoyl-[acyl-carrier protein] → Dodecanoyl-ACP (n-C12:0ACP) + NAD+  (cytosol)
   Genes: ECFRIK1996_RS15910

25. 10-methyl-dodecanoyl-ACPmalonyl-[acyl-carrier-protein] C-acyltransferase (decarboxylating), EC 2.3.1.41
   10-methyl-dodecanoyl-ACP + H+ + Malonyl-[acyl-carrier protein] → 12-methyl-3-oxo-tetra-decanoyl-ACP + acyl carrier protein + CO2  (cytosol)
   Genes: (ECFRIK1996_RS18230 or ECFRIK1996_RS17880) and ECFRIK1996_RS17900

26. 12-methyl-3-oxo-tetra-decanoyl-ACPNADP+ oxidoreductase, EC 1.1.1.100
   12-methyl-3-oxo-tetra-decanoyl-ACP + H+ + NADPH ⇌ 12-methyl-3-hydroxy-tetra-decanoyl-ACP + NADP+  (cytosol)
   Genes: ECFRIK1996_RS17890 or ECFRIK1996_RS18250

27. 12-methyl-3-hydroxy-tetra-decanoyl-ACP hydro-lyase, EC 4.2.1.59
   12-methyl-3-hydroxy-tetra-decanoyl-ACP → 12-methyl-trans-tetra-dec-2-enoyl-ACP + H2O  (cytosol)

28. 12-methyl-trans-tetra-dec-2-enoyl-ACPNAD+ oxidoreductase (A-specific), EC 1.3.1.9
   12-methyl-trans-tetra-dec-2-enoyl-ACP + H+ + NADH → 12-methyl-tetra-decanoyl-ACP + NAD+  (cytosol)
   Genes: ECFRIK1996_RS15910

29. 12-methyl-tetra-decanoyl-ACPmalonyl-[acyl-carrier-protein] C-acyltransferase (decarboxylating), EC 2.3.1.41
   12-methyl-tetra-decanoyl-ACP + H+ + Malonyl-[acyl-carrier protein] → 14-methyl-3-oxo-hexa-decanoyl-ACP + acyl carrier protein + CO2  (cytosol)
   Genes: (ECFRIK1996_RS18230 or ECFRIK1996_RS17880) and ECFRIK1996_RS17900

30. 14-methyl-3-oxo-hexa-decanoyl-ACPNADP+ oxidoreductase, EC 1.1.1.100
   14-methyl-3-oxo-hexa-decanoyl-ACP + H+ + NADPH ⇌ 14-methyl-3-hydroxy-hexa-decanoyl-ACP + NADP+  (cytosol)
   Genes: ECFRIK1996_RS17890 or ECFRIK1996_RS18250

31. 14-methyl-3-hydroxy-hexa-decanoyl-ACP hydro-lyase, EC 4.2.1.59
   14-methyl-3-hydroxy-hexa-decanoyl-ACP → 14-methyl-trans-hexa-dec-2-enoyl-ACP + H2O  (cytosol)

32. 14-methyl-trans-hexa-dec-2-enoyl-ACPNAD+ oxidoreductase (A-specific), EC 1.3.1.9
   14-methyl-trans-hexa-dec-2-enoyl-ACP + H+ + NADH → 14-methyl-hexa-decanoyl-ACP + NAD+  (cytosol)
   Genes: ECFRIK1996_RS15910

33. 11-methyl-dodecanoyl-ACPmalonyl-[acyl-carrier-protein] C-acyltransferase (decarboxylating), EC 2.3.1.41
   11-methyl-dodecanoyl-ACP + H+ + Malonyl-[acyl-carrier protein] → 13-methyl-3-oxo-tetra-decanoyl-ACP + acyl carrier protein + CO2  (cytosol)
   Genes: ECFRIK1996_RS17900 and (ECFRIK1996_RS18230 or ECFRIK1996_RS17880)

34. 13-methyl-3-oxo-tetra-decanoyl-ACPNADP+ oxidoreductase, EC 1.1.1.100
   13-methyl-3-oxo-tetra-decanoyl-ACP + H+ + NADPH ⇌ 13-methyl-3-hydroxy-tetra-decanoyl-ACP + NADP+  (cytosol)
   Genes: ECFRIK1996_RS18250 or ECFRIK1996_RS17890

35. 13-methyl-3-hydroxy-tetra-decanoyl-ACP hydro-lyase, EC 4.2.1.59
   13-methyl-3-hydroxy-tetra-decanoyl-ACP → 13-methyl-trans-tetra-dec-2-enoyl-ACP + H2O  (cytosol)

36. 13-methyl-trans-tetra-dec-2-enoyl-ACPNAD+ oxidoreductase (A-specific), EC 1.3.1.9
   13-methyl-trans-tetra-dec-2-enoyl-ACP + H+ + NADH → 13-methyl-tetra-decanoyl-ACP + NAD+  (cytosol)
   Genes: ECFRIK1996_RS15910

37. 13-methyl-tetra-decanoyl-ACPmalonyl-[acyl-carrier-protein] C-acyltransferase (decarboxylating), EC 2.3.1.41
   13-methyl-tetra-decanoyl-ACP + H+ + Malonyl-[acyl-carrier protein] → 15-methyl-3-oxo-hexa-decanoyl-ACP + acyl carrier protein + CO2  (cytosol)
   Genes: ECFRIK1996_RS17900 and (ECFRIK1996_RS17880 or ECFRIK1996_RS18230)

38. 15-methyl-3-oxo-hexa-decanoyl-ACPNADP+ oxidoreductase, EC 1.1.1.100
   15-methyl-3-oxo-hexa-decanoyl-ACP + H+ + NADPH ⇌ 15-methyl-3-hydroxy-hexa-decanoyl-ACP + NADP+  (cytosol)
   Genes: ECFRIK1996_RS17890 or ECFRIK1996_RS18250

39. 15-methyl-3-hydroxy-hexa-decanoyl-ACP hydro-lyase, EC 4.2.1.59
   15-methyl-3-hydroxy-hexa-decanoyl-ACP → 15-methyl-trans-hexa-dec-2-enoyl-ACP + H2O  (cytosol)

40. 15-methyl-trans-hexa-dec-2-enoyl-ACPNAD+ oxidoreductase (A-specific), EC 1.3.1.9
   15-methyl-trans-hexa-dec-2-enoyl-ACP + H+ + NADH → 15-methyl-hexa-decanoyl-ACP + NAD+  (cytosol)
   Genes: ECFRIK1996_RS15910

41. 12-methyl-tridecanoyl-ACPmalonyl-[acyl-carrier-protein] C-acyltransferase (decarboxylating), EC 2.3.1.41
   12-methyl-tridecanoyl-ACP + H+ + Malonyl-[acyl-carrier protein] → 14-methyl-3-oxo-pentadecanoyl-ACP + acyl carrier protein + CO2  (cytosol)
   Genes: (ECFRIK1996_RS17880 or ECFRIK1996_RS18230) and ECFRIK1996_RS17900

42. 14-methyl-3-oxo-pentadecanoyl-ACPNADP+ oxidoreductase, EC 1.1.1.100
   14-methyl-3-oxo-pentadecanoyl-ACP + H+ + NADPH ⇌ 14-methyl-3-hydroxy-pentadecanoyl-ACP + NADP+  (cytosol)
   Genes: ECFRIK1996_RS18250 or ECFRIK1996_RS17890

43. 2-methylpropionyl-ACPmalonyl-[acyl-carrier-protein] C-acyltransferase (decarboxylating), EC 2.3.1.41
   2-methylpropionyl-ACP,isobutyryl-ACP + H+ + Malonyl-[acyl-carrier protein] → 4-methyl-3-oxo-pentanoyl-ACP + acyl carrier protein + CO2  (cytosol)
   Genes: (ECFRIK1996_RS17880 or ECFRIK1996_RS18230) and ECFRIK1996_RS17900

44. 4-methyl-3-oxo-pentanoyl-ACPNADP+ oxidoreductase, EC 1.1.1.100
   4-methyl-3-oxo-pentanoyl-ACP + H+ + NADPH ⇌ 4-methyl-3-hydroxy-pentanoyl-ACP + NADP+  (cytosol)
   Genes: ECFRIK1996_RS18250 or ECFRIK1996_RS17890

45. 3-methylbutanoyl-ACPmalonyl-[acyl-carrier-protein] C-acyltransferase (decarboxylating), EC 2.3.1.41
   3-methylbutanoyl-ACP,isovaleryl-ACP + H+ + Malonyl-[acyl-carrier protein] → 5-methyl-3-oxo-hexanoyl-ACP + acyl carrier protein + CO2  (cytosol)
   Genes: (ECFRIK1996_RS17880 or ECFRIK1996_RS18230) and ECFRIK1996_RS17900

46. 5-methyl-3-oxo-hexanoyl-ACPNADP+ oxidoreductase, EC 1.1.1.100
   5-methyl-3-oxo-hexanoyl-ACP + H+ + NADPH ⇌ 5-methyl-3-hydroxy-hexanoyl-ACP + NADP+  (cytosol)
   Genes: ECFRIK1996_RS18250 or ECFRIK1996_RS17890

47. 5-methyl-3-hydroxy-hexanoyl-ACP hydro-lyase, EC 4.2.1.59
   5-methyl-3-hydroxy-hexanoyl-ACP → 5-methyl-trans-hex-2-enoyl-ACP + H2O  (cytosol)

48. 5-methyl-trans-hex-2-enoyl-ACPNAD+ oxidoreductase (A-specific), EC 1.3.1.9
   5-methyl-trans-hex-2-enoyl-ACP + H+ + NADH → 5-methyl-hexanoyl-ACP + NAD+  (cytosol)
   Genes: ECFRIK1996_RS15910

49. 5-methyl-hexanoyl-ACPmalonyl-[acyl-carrier-protein] C-acyltransferase (decarboxylating), EC 2.3.1.41
   5-methyl-hexanoyl-ACP + H+ + Malonyl-[acyl-carrier protein] → 7-methyl-3-oxo-octanoyl-ACP + acyl carrier protein + CO2  (cytosol)
   Genes: ECFRIK1996_RS17900 and (ECFRIK1996_RS17880 or ECFRIK1996_RS18230)

50. 7-methyl-3-oxo-octanoyl-ACPNADP+ oxidoreductase, EC 1.1.1.100
   7-methyl-3-oxo-octanoyl-ACP + H+ + NADPH ⇌ 7-methyl-3-hydroxy-octanoyl-ACP + NADP+  (cytosol)
   Genes: ECFRIK1996_RS18250 or ECFRIK1996_RS17890

51. 7-methyl-3-hydroxy-octanoyl-ACP hydro-lyase, EC 4.2.1.59
   7-methyl-3-hydroxy-octanoyl-ACP → 7-methyl-trans-oct-2-enoyl-ACP + H2O  (cytosol)

52. 7-methyl-trans-oct-2-enoyl-ACPNAD+ oxidoreductase (A-specific), EC 1.3.1.9
   7-methyl-trans-oct-2-enoyl-ACP + H+ + NADH → 7-methyl-octanoyl-ACP + NAD+  (cytosol)
   Genes: ECFRIK1996_RS15910

53. 7-methyl-octanoyl-ACPmalonyl-[acyl-carrier-protein] C-acyltransferase (decarboxylating), EC 2.3.1.41
   7-methyl-octanoyl-ACP + H+ + Malonyl-[acyl-carrier protein] → 9-methyl-3-oxo-decanoyl-ACP + acyl carrier protein + CO2  (cytosol)
   Genes: ECFRIK1996_RS17900 and (ECFRIK1996_RS17880 or ECFRIK1996_RS18230)

54. 9-methyl-3-oxo-decanoyl-ACPNADP+ oxidoreductase, EC 1.1.1.100
   9-methyl-3-oxo-decanoyl-ACP + H+ + NADPH ⇌ 9-methyl-3-hydroxy-decanoyl-ACP + NADP+  (cytosol)
   Genes: ECFRIK1996_RS17890 or ECFRIK1996_RS18250

55. 9-methyl-3-hydroxy-decanoyl-ACP hydro-lyase, EC 4.2.1.59
   9-methyl-3-hydroxy-decanoyl-ACP → 9-methyl-trans-dec-2-enoyl-ACP + H2O  (cytosol)

56. 9-methyl-trans-dec-2-enoyl-ACPNAD+ oxidoreductase (A-specific), EC 1.3.1.9
   9-methyl-trans-dec-2-enoyl-ACP + H+ + NADH → 9-methyl-decanoyl-ACP + NAD+  (cytosol)
   Genes: ECFRIK1996_RS15910

57. 9-methyl-decanoyl-ACPmalonyl-[acyl-carrier-protein] C-acyltransferase (decarboxylating), EC 2.3.1.41
   9-methyl-decanoyl-ACP + H+ + Malonyl-[acyl-carrier protein] → 11-methyl-3-oxo-dodecanoyl-ACP + acyl carrier protein + CO2  (cytosol)
   Genes: ECFRIK1996_RS17900 and (ECFRIK1996_RS18230 or ECFRIK1996_RS17880)

58. 11-methyl-3-oxo-dodecanoyl-ACPNADP+ oxidoreductase, EC 1.1.1.100
   11-methyl-3-oxo-dodecanoyl-ACP + H+ + NADPH ⇌ 11-methyl-3-hydroxy-dodecanoyl-ACP + NADP+  (cytosol)
   Genes: ECFRIK1996_RS17890 or ECFRIK1996_RS18250

59. 11-methyl-3-hydroxy-dodecanoyl-ACP hydro-lyase, EC 4.2.1.59
   11-methyl-3-hydroxy-dodecanoyl-ACP → 11-methyl-trans-dodec-2-enoyl-ACP + H2O  (cytosol)

60. 11-methyl-trans-dodec-2-enoyl-ACPNAD+ oxidoreductase (A-specific), EC 1.3.1.9
   11-methyl-trans-dodec-2-enoyl-ACP + H+ + NADH → 11-methyl-dodecanoyl-ACP + NAD+  (cytosol)
   Genes: ECFRIK1996_RS15910

61. 4-methyl-3-oxo-hexanoyl-ACPmalonyl-[acyl-carrier-protein] C-acyltransferase (decarboxylating), EC 2.3.1.41
   2-methylbutanoyl-ACP,2-methylbutyryl-ACP + H+ + Malonyl-[acyl-carrier protein] → 4-methyl-3-oxo-hexanoyl-ACP + acyl carrier protein + CO2  (cytosol)
   Genes: ECFRIK1996_RS17900 and (ECFRIK1996_RS18230 or ECFRIK1996_RS17880)

62. 4-methyl-3-oxo-hexanoyl-ACPNADP+ oxidoreductase, EC 1.1.1.100
   4-methyl-3-oxo-hexanoyl-ACP + H+ + NADPH ⇌ 4-methyl-3-hydroxy-hexanoyl-ACP + NADP+  (cytosol)
   Genes: ECFRIK1996_RS17890 or ECFRIK1996_RS18250

63. 4-methyl-3-hydroxy-hexanoyl-ACP hydro-lyase, EC 4.2.1.59
   4-methyl-3-hydroxy-hexanoyl-ACP → 4-methyl-trans-hex-2-enoyl-ACP + H2O  (cytosol)

64. 4-methyl-trans-hex-2-enoyl-ACPNAD+ oxidoreductase (A-specific), EC 1.3.1.9
   4-methyl-trans-hex-2-enoyl-ACP + H+ + NADH → 4-methyl-hexanoyl-ACP + NAD+  (cytosol)
   Genes: ECFRIK1996_RS15910

65. 4-methyl-hexanoyl-ACPmalonyl-[acyl-carrier-protein] C-acyltransferase (decarboxylating), EC 2.3.1.41
   4-methyl-hexanoyl-ACP + H+ + Malonyl-[acyl-carrier protein] → 6-methyl-3-oxo-octanoyl-ACP + acyl carrier protein + CO2  (cytosol)
   Genes: ECFRIK1996_RS17900 and (ECFRIK1996_RS17880 or ECFRIK1996_RS18230)

66. 6-methyl-3-oxo-octanoyl-ACPNADP+ oxidoreductase, EC 1.1.1.100
   6-methyl-3-oxo-octanoyl-ACP + H+ + NADPH ⇌ 6-methyl-3-hydroxy-octanoyl-ACP + NADP+  (cytosol)
   Genes: ECFRIK1996_RS18250 or ECFRIK1996_RS17890

67. 6-methyl-3-hydroxy-octanoyl-ACP hydro-lyase, EC 4.2.1.59
   6-methyl-3-hydroxy-octanoyl-ACP → 6-methyl-trans-oct-2-enoyl-ACP + H2O  (cytosol)

68. 6-methyl-trans-oct-2-enoyl-ACPNAD+ oxidoreductase (A-specific), EC 1.3.1.9
   6-methyl-trans-oct-2-enoyl-ACP + H+ + NADH → 6-methyl-octanoyl-ACP + NAD+  (cytosol)
   Genes: ECFRIK1996_RS15910

69. 6-methyl-octanoyl-ACPmalonyl-[acyl-carrier-protein] C-acyltransferase (decarboxylating), EC 2.3.1.41
   6-methyl-octanoyl-ACP + H+ + Malonyl-[acyl-carrier protein] → 8-methyl-3-oxo-decanoyl-ACP + acyl carrier protein + CO2  (cytosol)
   Genes: ECFRIK1996_RS17900 and (ECFRIK1996_RS18230 or ECFRIK1996_RS17880)

70. 8-methyl-3-oxo-decanoyl-ACPNADP+ oxidoreductase, EC 1.1.1.100
   8-methyl-3-oxo-decanoyl-ACP + H+ + NADPH ⇌ 8-methyl-3-hydroxy-decanoyl-ACP + NADP+  (cytosol)
   Genes: ECFRIK1996_RS18250 or ECFRIK1996_RS17890

71. 8-methyl-3-hydroxy-decanoyl-ACP hydro-lyase, EC 4.2.1.59
   8-methyl-3-hydroxy-decanoyl-ACP → 8-methyl-trans-dec-2-enoyl-ACP + H2O  (cytosol)

72. 8-methyl-trans-dec-2-enoyl-ACPNAD+ oxidoreductase (A-specific), EC 1.3.1.9
   8-methyl-trans-dec-2-enoyl-ACP + H+ + NADH → 8-methyl-decanoyl-ACP + NAD+  (cytosol)
   Genes: ECFRIK1996_RS15910

73. 8-methyl-decanoyl-ACPmalonyl-[acyl-carrier-protein] C-acyltransferase (decarboxylating), EC 2.3.1.41
   8-methyl-decanoyl-ACP + H+ + Malonyl-[acyl-carrier protein] → 10-methyl-3-oxo-dodecanoyl-ACP + acyl carrier protein + CO2  (cytosol)
   Genes: ECFRIK1996_RS17900 and (ECFRIK1996_RS18230 or ECFRIK1996_RS17880)

74. 10-methyl-3-oxo-dodecanoyl-ACPNADP+ oxidoreductase, EC 1.1.1.100
   10-methyl-3-oxo-dodecanoyl-ACP + H+ + NADPH ⇌ 10-methyl-3-hydroxy-dodecanoyl-ACP + NADP+  (cytosol)
   Genes: ECFRIK1996_RS18250 or ECFRIK1996_RS17890

75. 10-methyl-3-hydroxy-dodecanoyl-ACP hydro-lyase, EC 4.2.1.59
   10-methyl-3-hydroxy-dodecanoyl-ACP → 10-methyl-trans-dodec-2-enoyl-ACP + H2O  (cytosol)

76. 10-methyl-trans-dodec-2-enoyl-ACPNAD+ oxidoreductase (A-specific), EC 1.3.1.9
   10-methyl-trans-dodec-2-enoyl-ACP + H+ + NADH → 10-methyl-dodecanoyl-ACP + NAD+  (cytosol)
   Genes: ECFRIK1996_RS15910

77. 4-methyl-pentanoyl-ACPmalonyl-[acyl-carrier-protein] C-acyltransferase (decarboxylating), EC 2.3.1.41
   4-methyl-pentanoyl-ACP + H+ + Malonyl-[acyl-carrier protein] → 6-methyl-3-oxo-heptanoyl-ACP + acyl carrier protein + CO2  (cytosol)
   Genes: (ECFRIK1996_RS18230 or ECFRIK1996_RS17880) and ECFRIK1996_RS17900

78. 6-methyl-3-oxo-heptanoyl-ACPNADP+ oxidoreductase, EC 1.1.1.100
   6-methyl-3-oxo-heptanoyl-ACP + H+ + NADPH ⇌ 6-methyl-3-hydroxy-heptanoyl-ACP + NADP+  (cytosol)
   Genes: ECFRIK1996_RS18250 or ECFRIK1996_RS17890

79. 3-oxoacyl-[acyl-carrier-protein] synthase (n-C6:0), EC 2.3.1.41
   Butyryl-ACP (n-C4:0ACP) + H+ + Malonyl-[acyl-carrier protein] → 3-Oxohexanoyl-[acyl-carrier protein] + acyl carrier protein + CO2  (cytosol)
   Genes: ((ECFRIK1996_RS17880 or ECFRIK1996_RS18230) and ECFRIK1996_RS17900) or ECFRIK1996_RS10095

80. 3-oxoacyl-[acyl-carrier-protein] reductase (n-C6:0), EC 1.1.1.100
   3-Oxohexanoyl-[acyl-carrier protein] + H+ + NADPH ⇌ (R)-3-Hydroxyhexanoyl-[acyl-carrier protein] + NADP+  (cytosol)
   Genes: ECFRIK1996_RS17890 or ECFRIK1996_RS18250

81. 3-hydroxyacyl-[acyl-carrier-protein] dehydratase (n-C6:0), EC 4.2.1.59
   (R)-3-Hydroxyhexanoyl-[acyl-carrier protein] → H2O + trans-Hex-2-enoyl-[acyl-carrier protein]  (cytosol)

82. enoyl-[acyl-carrier-protein] reductase (NADH) (n-C6:0), EC 1.3.1.9
   H+ + NADH + trans-Hex-2-enoyl-[acyl-carrier protein] → Hexanoyl-ACP (n-C6:0ACP) + NAD+  (cytosol)
   Genes: ECFRIK1996_RS15910

83. 3-oxoacyl-[acyl-carrier-protein] synthase (n-C8:0), EC 2.3.1.41
   H+ + Hexanoyl-ACP (n-C6:0ACP) + Malonyl-[acyl-carrier protein] → 3-Oxooctanoyl-[acyl-carrier protein] + acyl carrier protein + CO2  (cytosol)
   Genes: ((ECFRIK1996_RS18230 or ECFRIK1996_RS17880) and ECFRIK1996_RS17900) or ECFRIK1996_RS10095

84. 3-oxoacyl-[acyl-carrier-protein] reductase (n-C8:0), EC 1.1.1.100
   3-Oxooctanoyl-[acyl-carrier protein] + H+ + NADPH ⇌ (R)-3-Hydroxyoctanoyl-[acyl-carrier protein] + NADP+  (cytosol)
   Genes: ECFRIK1996_RS17890 or ECFRIK1996_RS18250

85. 3-hydroxyacyl-[acyl-carrier-protein] dehydratase (n-C8:0), EC 4.2.1.59
   (R)-3-Hydroxyoctanoyl-[acyl-carrier protein] → H2O + trans-Oct-2-enoyl-[acyl-carrier protein]  (cytosol)

86. enoyl-[acyl-carrier-protein] reductase (NADH) (n-C8:0), EC 1.3.1.9
   H+ + NADH + trans-Oct-2-enoyl-[acyl-carrier protein] → NAD+ + Octanoyl-ACP (n-C8:0ACP)  (cytosol)
   Genes: ECFRIK1996_RS15910

87. 6-methyl-heptanoyl-ACPmalonyl-[acyl-carrier-protein] C-acyltransferase (decarboxylating), EC 2.3.1.41
   6-methyl-heptanoyl-ACP + H+ + Malonyl-[acyl-carrier protein] → 8-methyl-3-oxo-nonanoyl-ACP + acyl carrier protein + CO2  (cytosol)
   Genes: (ECFRIK1996_RS17880 or ECFRIK1996_RS18230) and ECFRIK1996_RS17900

88. 8-methyl-3-oxo-nonanoyl-ACPNADP+ oxidoreductase, EC 1.1.1.100
   8-methyl-3-oxo-nonanoyl-ACP + H+ + NADPH ⇌ 8-methyl-3-hydroxy-nonanoyl-ACP + NADP+  (cytosol)
   Genes: ECFRIK1996_RS18250 or ECFRIK1996_RS17890

89. 8-methyl-nonanoyl-ACPmalonyl-[acyl-carrier-protein] C-acyltransferase (decarboxylating), EC 2.3.1.41
   8-methyl-nonanoyl-ACP + H+ + Malonyl-[acyl-carrier protein] → 10-methyl-3-oxo-undecanoyl-ACP + acyl carrier protein + CO2  (cytosol)
   Genes: (ECFRIK1996_RS17880 or ECFRIK1996_RS18230) and ECFRIK1996_RS17900

90. 10-methyl-3-oxo-undecanoyl-ACPNADP+ oxidoreductase, EC 1.1.1.100
   10-methyl-3-oxo-undecanoyl-ACP + H+ + NADPH ⇌ 10-methyl-3-hydroxy-undecanoyl-ACP + NADP+  (cytosol)
   Genes: ECFRIK1996_RS17890 or ECFRIK1996_RS18250

91. beta-ketoacyl-ACP synthase, EC 2.3.1.41
   Acetyl-ACP + H+ + Malonyl-[acyl-carrier protein] → acyl carrier protein + Acetoacetyl-ACP + CO2  (cytosol)
   Genes: (ECFRIK1996_RS17900 and (ECFRIK1996_RS18230 or ECFRIK1996_RS17880)) or ECFRIK1996_RS10095

92. 3-oxoacyl-[acyl-carrier-protein] reductase (n-C4:0), EC 1.1.1.100
   Acetoacetyl-ACP + H+ + NADPH ⇌ (3R)-3-Hydroxyacyl-[acyl-carrier protein] + NADP+  (cytosol)
   Genes: ECFRIK1996_RS18250 or ECFRIK1996_RS17890

93. 3-hydroxyacyl-[acyl-carrier-protein] dehydratase (n-C4:0), EC 4.2.1.59
   (3R)-3-Hydroxyacyl-[acyl-carrier protein] → But-2-enoyl-[acyl-carrier protein] + H2O  (cytosol)

94. enoyl-[acyl-carrier-protein] reductase (NADH) (n-C4:0), EC 1.3.1.9
   But-2-enoyl-[acyl-carrier protein] + H+ + NADH → Butyryl-ACP (n-C4:0ACP) + NAD+  (cytosol)
   Genes: ECFRIK1996_RS15910

95. 12-methyl-trans-tridec-2-enoyl-ACPNAD+ oxidoreductase (A-specific), EC 1.3.1.9
   12-methyl-trans-tridec-2-enoyl-ACP + H+ + NADH → 12-methyl-tridecanoyl-ACP + NAD+  (cytosol)
   Genes: ECFRIK1996_RS15910

96. 14-methyl-trans-pentadec-2-enoyl-ACPNAD+ oxidoreductase (A-specific), EC 1.3.1.9
   14-methyl-trans-pentadec-2-enoyl-ACP + H+ + NADH → 14-methyl-pentadecanoyl-ACP + NAD+  (cytosol)
   Genes: ECFRIK1996_RS15910

97. 4-methyl-trans-pent-2-enoyl-ACPNAD+ oxidoreductase (A-specific), EC 1.3.1.9
   4-methyl-trans-pent-2-enoyl-ACP + H+ + NADH → 4-methyl-pentanoyl-ACP + NAD+  (cytosol)
   Genes: ECFRIK1996_RS15910

98. 6-methyl-trans-hept-2-enoyl-ACPNAD+ oxidoreductase (A-specific), EC 1.3.1.9
   6-methyl-trans-hept-2-enoyl-ACP + H+ + NADH → 6-methyl-heptanoyl-ACP + NAD+  (cytosol)
   Genes: ECFRIK1996_RS15910

99. 8-methyl-trans-non-2-enoyl-ACPNAD+ oxidoreductase (A-specific), EC 1.3.1.9
   8-methyl-trans-non-2-enoyl-ACP + H+ + NADH → 8-methyl-nonanoyl-ACP + NAD+  (cytosol)
   Genes: ECFRIK1996_RS15910

100. 3-hydroxyacyl-CoA dehydratase (3-hydroxyisobutyryl-CoA), EC 4.2.1.17
   2-Methylprop-2-enoyl-CoA + H2O → (S)-3-Hydroxyisobutyryl-CoA  (cytosol)
   Genes: ECFRIK1996_RS02620 or ECFRIK1996_RS10020

101. 2-Methylprop-2-enoyl-CoA (2-Methylbut-2-enoyl-CoA), EC 4.2.1.17
   2-methylcrotonoyl-CoA(4-) + H2O ⇌ (2S,3S)-3-hydroxy-2-methylbutanoyl-CoA(4-)  (cytosol)
   Genes: ECFRIK1996_RS10020 or ECFRIK1996_RS02620

102. 3-hydroxyacyl-CoA dehydrogenase (2-Methylacetoacetyl-CoA), EC 1.1.1.35
   (2S,3S)-3-hydroxy-2-methylbutanoyl-CoA(4-) + NAD+ ⇌ 2-methylacetoacetyl-CoA(4-) + H+ + NADH  (cytosol)
   Genes: (unknown gene and (ECFRIK1996_RS10020 or ECFRIK1996_RS02620)) or (ECFRIK1996_RS02620 or ECFRIK1996_RS10020)

103. Fatty-Acid- Coenzyme A Ligase (Tetradecanoate), EC 6.2.1.3
   ATP + CoA + tetradecanoate (n-C14:0) → AMP + Diphosphate + Tetradecanoyl-CoA (n-C14:0CoA)  (cytosol)
   Genes: ECFRIK1996_RS13415 or WP_000954308.1

104. C160 Fatty Acid Activation, EC 6.2.1.3
   ATP + CoA + Hexadecanoate (n-C16:0) → AMP + Palmitoyl-CoA (n-C16:0CoA) + Diphosphate  (cytosol)
   Genes: ECFRIK1996_RS13415 or WP_000954308.1

105. Fatty-Acid- Coenzyme A Ligase (Hexadecenoate)
   ATP + CoA + Hexadecenoate (n-C16:1) ⇌ AMP + Hexadecenoyl-CoA (n-C16:1CoA) + Diphosphate  (cytosol)
   Genes: ECFRIK1996_RS13415 or WP_000954308.1

106. C180 Fatty Acid Activation, EC 6.2.1.3
   ATP + CoA + octadecanoate (n-C18:0) → AMP + Diphosphate + Stearoyl-CoA (n-C18:0CoA)  (cytosol)
   Genes: ECFRIK1996_RS13415 or WP_000954308.1

107. C181 Fatty Acid Activation, EC 6.2.1.3
   ATP + CoA + octadecenoate (n-C18:1) → AMP + Octadecenoyl-CoA (n-C18:1CoA) + Diphosphate  (cytosol)
   Genes: ECFRIK1996_RS13415 or WP_000954308.1

108. fatty-acid--CoA ligase (ANTEISO15), EC 6.2.1.3
   ATP + CoA + Fatty acid (Anteiso-C15:0) ⇌ fa4coa,Anteiso-C15:0 CoA Anteisopentadecanoyl-CoA + AMP + Diphosphate  (cytosol)
   Genes: ECFRIK1996_RS13415 or WP_000954308.1

109. fatty-acid--CoA ligase (ANTEISO17), EC 6.2.1.3
   ATP + CoA + Fatty acid (Anteiso-C17:0) ⇌ fa12coa,Anteiso-C17:0 CoA Anteisoheptadecanoyl-CoA + AMP + Diphosphate  (cytosol)
   Genes: ECFRIK1996_RS13415 or WP_000954308.1

110. fatty-acid--CoA ligase (ISO14), EC 6.2.1.3
   ATP + CoA + Fatty acid (Iso-C14:0) ⇌ AMP + fa1coa,Iso-C14:0 CoA Isotetradecanoyl-CoA + Diphosphate  (cytosol)
   Genes: ECFRIK1996_RS13415 or WP_000954308.1

111. fatty-acid--CoA ligase (ISO15), EC 6.2.1.3
   ATP + CoA + Fatty acid (Iso-C15:0) ⇌ AMP + fa3coa,Iso-C15:0 CoA Isopentadecanoyl-CoA + Diphosphate  (cytosol)
   Genes: ECFRIK1996_RS13415 or WP_000954308.1

112. fatty-acid--CoA ligase (ISO16), EC 6.2.1.3
   ATP + CoA + Fatty acid (iso-C16:0) ⇌ AMP + fa6coa,Iso-C16:0 CoA Isohexadecanoyl-CoA + Diphosphate  (cytosol)
   Genes: ECFRIK1996_RS13415 or WP_000954308.1

113. fatty-acid--CoA ligase (ISO17), EC 6.2.1.3
   ATP + CoA + Fatty acid (Iso-C17:0) ⇌ AMP + fa11coa, Iso-C17:0 CoA Isoheptadecanoyl-CoA + Diphosphate  (cytosol)
   Genes: WP_000954308.1 or ECFRIK1996_RS13415

114. 3-hydroxyacyl-CoA dehydrogenase (acetoacetyl-CoA), EC 1.1.1.35
   Acetoacetyl-CoA + H+ + NADH ⇌ (S)-3-hydroxybutanoyl-CoA(4-) + NAD+  (cytosol)
   Genes: (unknown gene and (ECFRIK1996_RS02620 or ECFRIK1996_RS10020)) or (ECFRIK1996_RS02620 or ECFRIK1996_RS10020)

115. 3-hydroxyacyl-CoA dehydratase (3-hydroxybutanoyl-CoA), EC 4.2.1.17
   (S)-3-hydroxybutanoyl-CoA(4-) ⇌ crotonoyl-CoA(4-) + H2O  (cytosol)
   Genes: ECFRIK1996_RS02620 or ECFRIK1996_RS10020

116. 3-hydroxyacyl-CoA dehydrogenase (3-oxohexanoyl-CoA), EC 1.1.1.35
   3-Oxohexanoyl-CoA + H+ + NADH ⇌ (S)-3-Hydroxyhexanoyl-CoA + NAD+  (cytosol)
   Genes: (unknown gene and (ECFRIK1996_RS10020 or ECFRIK1996_RS02620)) or (ECFRIK1996_RS02620 or ECFRIK1996_RS10020)

117. 3-hydroxyacyl-CoA dehydrogenase (3-oxooctanoyl-CoA), EC 1.1.1.35
   3-Oxooctanoyl-CoA + H+ + NADH ⇌ (S)-3-Hydroxyoctanoyl-CoA + NAD+  (cytosol)
   Genes: ((ECFRIK1996_RS02620 or ECFRIK1996_RS10020) and unknown gene) or (ECFRIK1996_RS10020 or ECFRIK1996_RS02620)

118. 3-hydroxyacyl-CoA dehydratase (3-hydroxyoctanoyl-CoA), EC 4.2.1.17
   (S)-3-Hydroxyoctanoyl-CoA ⇌ H2O + trans-Oct-2-enoyl-CoA  (cytosol)
   Genes: ECFRIK1996_RS02620 or ECFRIK1996_RS10020

119. 3-hydroxyacyl-CoA dehydrogenase (3-oxodecanoyl-CoA), EC 1.1.1.35
   3-Oxodecanoyl-CoA + H+ + NADH ⇌ (S)-3-Hydroxydecanoyl-CoA + NAD+  (cytosol)
   Genes: (unknown gene and (ECFRIK1996_RS02620 or ECFRIK1996_RS10020)) or (ECFRIK1996_RS02620 or ECFRIK1996_RS10020)

120. 3-hydroxyacyl-CoA dehydratase (3-hydroxydecanoyl-CoA), EC 4.2.1.17
   (S)-3-Hydroxydecanoyl-CoA ⇌ trans-Dec-2-enoyl-CoA + H2O  (cytosol)
   Genes: ECFRIK1996_RS02620 or ECFRIK1996_RS10020

121. 3-hydroxyacyl-CoA dehydrogenase (3-oxododecanoyl-CoA), EC 1.1.1.35
   3-Oxododecanoyl-CoA + H+ + NADH ⇌ (S)-3-Hydroxydodecanoyl-CoA + NAD+  (cytosol)
   Genes: ((ECFRIK1996_RS10020 or ECFRIK1996_RS02620) and unknown gene) or (ECFRIK1996_RS02620 or ECFRIK1996_RS10020)

122. 3-hydroxyacyl-CoA dehydratase (3-hydroxydodecanoyl-CoA), EC 4.2.1.17
   (S)-3-Hydroxydodecanoyl-CoA ⇌ trans-Dodec-2-enoyl-CoA + H2O  (cytosol)
   Genes: ECFRIK1996_RS02620 or ECFRIK1996_RS10020

123. 3-hydroxyacyl-CoA dehydrogenase (3-oxotetradecanoyl-CoA), EC 1.1.1.35
   3-Oxotetradecanoyl-CoA + H+ + NADH ⇌ (S)-3-Hydroxytetradecanoyl-CoA + NAD+  (cytosol)
   Genes: (unknown gene and (ECFRIK1996_RS02620 or ECFRIK1996_RS10020)) or (ECFRIK1996_RS02620 or ECFRIK1996_RS10020)

124. 3-hydroxyacyl-CoA dehydratase (3-hydroxytetradecanoyl-CoA), EC 4.2.1.17
   (S)-3-Hydroxytetradecanoyl-CoA ⇌ H2O + trans-Tetradec-2-enoyl-CoA  (cytosol)
   Genes: ECFRIK1996_RS10020 or ECFRIK1996_RS02620

125. 3-hydroxyacyl-CoA dehydrogenase (3-oxohexadecanoyl-CoA), EC 1.1.1.35
   3-oxopalmitoyl-CoA(4-) + H+ + NADH ⇌ (S)-3-Hydroxyhexadecanoyl-CoA + NAD+  (cytosol)
   Genes: ((ECFRIK1996_RS02620 or ECFRIK1996_RS10020) and unknown gene) or (ECFRIK1996_RS02620 or ECFRIK1996_RS10020)

126. 3-hydroxyacyl-CoA dehydratase (3-hydroxyhexadecanoyl-CoA), EC 4.2.1.17
   (S)-3-Hydroxyhexadecanoyl-CoA ⇌ H2O + trans-Hexadec-2-enoyl-CoA  (cytosol)
   Genes: ECFRIK1996_RS10020 or ECFRIK1996_RS02620

127. 3-hydroxyadipyl-CoA dehydrogenase (NADH), EC 1.1.1.35
   (3S)-3-Hydroxyadipyl-CoA + NAD+ → H+ + NADH + 3-Oxoadipyl-CoA  (cytosol)
   Genes: ((ECFRIK1996_RS10020 or ECFRIK1996_RS02620) and unknown gene) or (ECFRIK1996_RS02620 or ECFRIK1996_RS10020)

128. Palmitoyl Coenzyme A Hydrolase
   docosanoylcoa + H2O ⇌ CoA + Behenic acid + H+  (cytosol)
   Genes: ECFRIK1996_RS22310 or ECFRIK1996_RS10870 or WP_000419031.1

129. Palmitoyl Coenzyme A Hydrolase, EC 3.1.2.2
   H2O + tetracosanoyl-CoA (n-C24:0CoA) ⇌ CoA + H+ + lignocerate  (cytosol)
   Genes: WP_000419031.1 or ECFRIK1996_RS10870 or ECFRIK1996_RS22310

130. RE3237
   H2O + nervonyl coenzyme A ⇌ CoA + H+ + nervonate  (cytosol)
   Genes: WP_000419031.1 or ECFRIK1996_RS10870 or ECFRIK1996_RS22310

131. RE3238
   11-cis-eicosenoyl-CoA + H2O ⇌ Eicosenoic acid + CoA + H+  (cytosol)
   Genes: ECFRIK1996_RS10870 or ECFRIK1996_RS22310 or WP_000419031.1

132. RE3239
   cis-13-docosenoyl-CoA + H2O ⇌ CoA + docosenoic acid (C22:1) + H+  (cytosol)
   Genes: ECFRIK1996_RS10870 or ECFRIK1996_RS22310 or WP_000419031.1

Genes: ECFRIK1996_RS18250, ECFRIK1996_RS17890, ECFRIK1996_RS17900, ECFRIK1996_RS18230, ECFRIK1996_RS17880, ECFRIK1996_RS10095, ECFRIK1996_RS15910, ECFRIK1996_RS02620, ECFRIK1996_RS10020, ECFRIK1996_RS13415, WP_000954308.1, ECFRIK1996_RS22310, ECFRIK1996_RS10870, WP_000419031.1

Subsystem: Fatty acid synthesis